Path2Models BMID000000140722: Taurine and hypotaurine metabolism
Organism: Megasphaera elsdenii DSM 20460
4 reactions and 7 genes.
The model assigns no subsystems; reactions are grouped by the KEGG pathway of their KEGG reaction, so a group may be only a fragment of its pathway. Arrows are two-way because the pipeline did not curate directions.

1. acetyl-CoA:phosphate acetyltransferase (MNXR4502_i), EC 2.3.1.8
   CoA + acetyl phosphate(2-) <-> acetyl-CoA(4-) + phosphate  (intracellular)
   Genes: MELS_0670
   KEGG R00230

2. (5-L-glutamyl)-peptide:taurine 5-glutamyltransferase (MNXR59275_i), EC 2.3.2.2
   taurine + (5-L-Glutamyl)-peptide <-> a peptide + 5-Glutamyl-taurine  (intracellular)
   Genes: MELS_0575
   KEGG R01687

3. ATP:acetate phosphotransferase (MNXR390_i), EC 2.7.2.1, 2.7.2.15
   acetyl phosphate(2-) + ADP <-> acetate + ATP  (intracellular)
   Genes: MELS_2048
   KEGG R00315

4. L-glutamate:NAD+ oxidoreductase (deaminating) (MNXR32818_i), EC 1.4.1.2, 1.4.1.3, 1.4.1.4
   H2O + NAD(+) + L-glutamate <-> H(+) + NADH(2-) + NH4(+) + 2-oxoglutarate  (intracellular)
   Genes: MELS_0760 or MELS_1824 or MELS_0704 or MELS_1033
   KEGG R00243

Genes: MELS_0670, MELS_0575, MELS_2048, MELS_0760, MELS_1824, MELS_0704, MELS_1033